One subsystem of Generated by homology with MetaCyc database (JunGeng/Microbiota-D3), a genome-scale metabolic model of Parabacteroides distasonis ATCC 8503: 3 reactions and 6 genes.

1. UDP-acetamido-4-amino-6-deoxygalactopyranose transferase;undecaprenyl-phosphate 2-acetamido-4-amino-2,4,6-trideoxy-alpha-D-galactose phosphotransferase
   UDP-2-acetamido-4-amino-2,4,6-trideoxy-alpha-D-galactose + di-trans,octa-cis-undecaprenyl phosphate -> 2-acetamido-4-amino-2,4,6-trideoxy-alpha-D-galactosyl-diphospho-ditrans,octacis-undecaprenol + UMP  (system)
   Genes: WP_011966603.1
   Evidence: PMID 23458065

2. UDP-acetamido-4-amino-6-deoxygalactopyranose transaminase;UDP-2-acetamido-2,6-dideoxy-alpha-D-xylo-hex-4-ulose aminotransferase, EC 2.6.1.92
   2-oxoglutarate + UDP-2-acetamido-4-amino-2,4,6-trideoxy-alpha-D-galactose <-> UDP-2-acetamido-2,6-dideoxy-alpha-D-xylo-hex-4-ulose + L-glutamate  (system)
   Genes: WP_011966604.1
   Evidence: PMID 23458065

3. UDP-N-acetylglucosamine 4,6-dehydratase (configuration-retaining);UDP-N-acetylglucosamine C-6 dehydratase, EC 4.2.1.135
   UDP-N-acetyl-alpha-D-glucosamine -> UDP-2-acetamido-2,6-dideoxy-alpha-D-xylo-hex-4-ulose + H2O  (system)
   Genes: WP_009017551.1 or WP_011966602.1 or WP_012056092.1 or WP_012056183.1
   Evidence: PMID 6286454, 16286454, 21506607
   Rhea 30824

Genes: WP_011966603.1, WP_011966604.1, WP_009017551.1, WP_011966602.1, WP_012056092.1, WP_012056183.1

Subsystem: 2-acetamido-4-amino-2,4,6-trideoxy-alpha-D-galactosyl-diphospho-ditrans,octacis-undecaprenol biosynthesis